AGORA2 Lactococcus lactis subsp lactis KF147: Arginine and proline metabolism
Organism: Lactococcus lactis subsp lactis KF147
17 reactions and 17 genes.
Reactions are grouped by the subsystem they have in other AGORA2 strains.

reaction | equation | compartment | EC | gene rule | PMID
5DOAN: 5-deoxyadenosine nuclosidase | 5-Deoxyadenosine + H2O -> 5-deoxyribose + Adenine | cytoplasm | - | - | -
ACOTA: acetylornithine transaminase | N(2)-acetyl-L-ornithine + 2-Oxoglutarate <-> 2-acetamido-5-oxopentanoate + L-glutamate | cytoplasm | 2.6.1.11 | 684738.3.829_7.peg | -
GLU5K: glutamate 5-kinase | ATP + L-glutamate -> ADP + L-Glutamate 5-phosphate | cytoplasm | 2.7.2.11 | 684738.3.1774.peg | -
G5SDr: Glutamate-5-semialdehyde dehydrogenase, reversible | L-Glutamate 5-phosphate + H+ + NADPH <-> L-Glutamate 5-semialdehyde + NADP+ + phosphate | cytoplasm | 1.2.1.41 | 684738.3.1773.peg | -
ORNTAC: ornithine transacetylase | N(2)-acetyl-L-ornithine + L-glutamate <-> N-acetyl-L-glutamate(2-) + Ornithine | cytoplasm | 2.3.1.35 | 684738.3.552_17.peg | -
ACGK: acetylglutamate kinase | N-acetyl-L-glutamate(2-) + ATP -> N-acetyl-L-gamma-glutamyl phosphate(3-) + ADP | cytoplasm | 2.7.2.8 | 684738.3.830_19_1.peg | -
ORNTA: ornithine transaminase | 2-Oxoglutarate + Ornithine -> L-Glutamate 5-semialdehyde + L-glutamate | cytoplasm | 2.6.1.13 | - | -
ADMDC: Adenosylmethionine Decarboxylase | S-Adenosyl-L-methionine + H+ -> S-Adenosylmethioninamine + CO2 | cytoplasm | 4.1.1.50 | - | -
AGMD: Agmantine deiminase | agmatinium(2+) + H2O -> N-Carbamoylputrescine + Ammonium | cytoplasm | 3.5.3.12 | LLKF_RS09300 | -
ARGDA: Arginine deiminase | L-arginine + H2O -> L-citrulline + Ammonium | cytoplasm | 3.5.3.6 | LLKF_RS11145 | -
CBMKr: Carbamate kinase | ATP + CO2 + Ammonium <-> ADP + Carbamoyl phosphate + 2 H+ | cytoplasm | 2.7.2.2 | LLKF_RS09295 or LLKF_RS11125 or LLKF_RS11130 | -
EHGLAT: L-Erythro-4-Hydroxyglutamate:2-Oxoglutarate Aminotransferase | 2-Oxoglutarate + erythro-4-hydroxy-L-glutamate(1-) -> 4-hydroxy-2-oxoglutarate(2-) + L-glutamate | cytoplasm | 2.6.1.1 | LLKF_RS11120 or LLKF_RS10105 | -
DDPGA: 2-dehydro-3-deoxy-phosphogluconate aldolase | 4-hydroxy-2-oxoglutarate(2-) <-> glyoxylate + Pyruvate | cytoplasm | 4.1.2.14 | (LLKF_RS08905 or LLKF_RS08555) and (LLKF_RS08555 or LLKF_RS08905) | -
MTAN: methylthioadenosine nucleosidase | 5-Methylthioadenosine + H2O -> 5-Methylthio-D-ribose + Adenine | cytoplasm | 3.2.2.16 | LLKF_RS10355 and LLKF_RS10355 | -
P5CRyr: L-ProlineNADP+ 5-oxidoreductase | NADP+ + L-proline <-> 1-Pyrroline-5-carboxylate + 2 H+ + NADPH | cytoplasm | 1.5.1.2 | LLKF_RS10375 | -
PRO1x: L-ProlineNAD+ 5-Oxidoreductase | NAD+ + L-proline -> 1-Pyrroline-5-carboxylate + 2 H+ + NADH | cytoplasm | 1.5.1.2, 1.5.99.8 | LLKF_RS10375 | -
PTRCTA: Putrescine Transaminase | 2-Oxoglutarate + Putrescine -> 4-Aminobutanal + L-glutamate | cytoplasm | 2.6.1.29 | LLKF_RS08000 | -